A KEGG organism pathway
Organism: Francisella tularensis subsp. tularensis FSC198 (Prokaryotes > Bacteria > other Gammaproteobacteria > Francisella)
Genes are placed on KEGG's reference pathway by orthology. The organism may not use every step.

Genes
- rpoB (FTF0144): DNA-directed RNA polymerase beta chain [K03043; EC 2.7.7.6]
- rpoC (FTF0145): DNA-directed RNA polymerase, beta subunit [K03046; EC 2.7.7.6]
- rpoA2 (FTF1442c): DNA-directed RNA polymerase, alpha subunit [K03040; EC 2.7.7.6]
- rpoA1 (FTF0350): DNA-directed RNA polymerase, alpha subunit [K03040; EC 2.7.7.6]
- rpoZ (FTF0703): DNA-directed RNA polymerase omega subunit [K03060; EC 2.7.7.6]

The pathway described above: RNA polymerase - Francisella tularensis subsp. tularensis FSC198
KEGG pathway ftf03020
Class: Genetic Information Processing > Transcription
